Cardiolipin Biosynthesis CL(i-14:0/i-16:0/18:2(9Z,11Z)/i-20:0) (SMP0062969, PW063928)

Organism: Homo sapiens
Category: Disease

Reactions and transport
1. NADH + Dihydroxyacetone phosphate + Hydrogen Ion => NAD + Glycerol 3-phosphate; catalyst: Glycerol-3-phosphate dehydrogenase [NAD(+)], cytoplasmic (GPD1)
2. Isotetradecanoyl-CoA + Glycerol 3-phosphate => Coenzyme A + LPA(i-14:0/0:0); catalyst: Glycerol-3-phosphate acyltransferase 1, mitochondrial (GPAM)
3. LPA(i-14:0/0:0) + Isohexadecanoyl-CoA => Coenzyme A + PA(i-14:0/i-16:0); catalyst: 1-acyl-sn-glycerol-3-phosphate acyltransferase epsilon (AGPAT5)
4. Cytidine triphosphate + PA(i-14:0/i-16:0) => CDP-DG(i-14:0/i-16:0) + Pyrophosphate; catalyst: Phosphatidate cytidylyltransferase 2 (CDS2); EC 2.7.7.41
5. CDP-DG(i-14:0/i-16:0) + Glycerol 3-phosphate => Cytidine monophosphate + PGP(i-14:0/i-16:0); catalyst: CDP-diacylglycerol--glycerol-3-phosphate 3-phosphatidyltransferase, mitochondrial (PGS1); EC 2.7.8.5
6. Water + PGP(i-14:0/i-16:0) => PG(i-14:0/i-16:0) + Phosphate; catalyst: Phosphatidylglycerophosphatase and protein-tyrosine phosphatase 1 (PTPMT1)
7. PG(i-14:0/i-16:0) + CDP-DG(18:2(9Z,11Z)/i-20:0) => Cytidine monophosphate + CL(i-14:0/i-16:0/18:2(9Z,11Z)/i-20:0); catalyst: Cardiolipin synthase (CRLS1)

Linked pathways
Glycolysis via Dihydroxyacetone phosphate

Proteins
Phosphatidate cytidylyltransferase 2 (CDS2, O95674); Cardiolipin synthase (CRLS1, Q9UJA2); CDP-diacylglycerol--glycerol-3-phosphate 3-phosphatidyltransferase, mitochondrial (PGS1, Q32NB8); Glycerol-3-phosphate acyltransferase 1, mitochondrial (GPAM, Q9HCL2); Glycerol-3-phosphate dehydrogenase [NAD(+)], cytoplasmic (GPD1, P21695); Phosphatidylglycerophosphatase and protein-tyrosine phosphatase 1 (PTPMT1, Q8WUK0); 1-acyl-sn-glycerol-3-phosphate acyltransferase epsilon (AGPAT5, Q9NUQ2)

Metabolites
CDP-DG(18:2(9Z,11Z)/i-20:0); CDP-DG(i-14:0/i-16:0); CL(i-14:0/i-16:0/18:2(9Z,11Z)/i-20:0); Coenzyme A; Cytidine monophosphate; Cytidine triphosphate; Dihydroxyacetone phosphate; Glycerol 3-phosphate; Hydrogen Ion; Isohexadecanoyl-CoA; Isotetradecanoyl-CoA; LPA(i-14:0/0:0); NAD; NADH; PA(i-14:0/i-16:0); PG(i-14:0/i-16:0); PGP(i-14:0/i-16:0); Phosphate; Pyrophosphate; Water

Description
Cardiolipin (CL) is an important component of the inner mitochondrial membrane where it constitutes about 20% of the total lipid composition. It is essential for the optimal function of numerous enzymes that are involved in mitochondrial energy metabolism. (Wikipedia) Cardiolipin biosynthesis occurs mainly in the mitochondria, but there also exists an alternative synthesis route for CDP-diacylglycerol that takes place in the endoplasmic reticulum. This second route may supplement this pathway. All membrane-localized enzymes are coloured dark green in the image. First, dihydroxyacetone phosphate (or glycerone phosphate) from glycolysis is used by the cytosolic enzyme glycerol-3-phosphate dehydrogenase [NAD(+)] to synthesize sn-glycerol 3-phosphate. Second, the mitochondrial outer membrane enzyme glycerol-3-phosphate acyltransferase esterifies an acyl-group to the sn-1 position of sn-glycerol 3-phosphate to form 1-acyl-sn-glycerol 3-phosphate (lysophosphatidic acid or LPA). Third, the enzyme 1-acyl-sn-glycerol-3-phosphate acyltransferase converts LPA into phosphatidic acid (PA or 1,2-diacyl-sn-glycerol 3-phosphate) by esterifying an acyl-group to the sn-2 position of the glycerol backbone. PA is then transferred to the inner mitochondrial membrane to continue cardiolipin synthesis. Fourth, magnesium-dependent phosphatidate cytidylyltransferase catalyzes the conversion of PA into CDP-diacylglycerol. Fifth, CDP-diacylglycerol--glycerol-3-phosphate 3-phosphatidyltransferase synthesizes phosphatidylglycerophosphate (PGP). Sixth, phosphatidylglycerophosphatase and protein-tyrosine phosphatase dephosphorylates PGP to form phosphatidylglycerol (PG). Last, cardiolipin synthase catalyzes the synthesis of cardiolipin by transferring a phosphatidyl group from a second CDP-diacylglycerol to PG. It requires a divalent metal cation cofactor. Newly synthesized cardiolipins undergo remodeling, a process carried out by the enzyme tafazzin. A mutated tafazzin gene disrupts this post-synthetic remodeling and causes Barth syndrome (BTHS), an X-linked human disease (PMID: 16973164). BTHS patients seem to lack acyl specificity and consequently, many potential cardiolipin species can exist (PMID: 16226238).

References
PMID 16678169, PMID 21173190, PMID 22409430, PMID 18238778, PMID 16460752, PMID 24549054, PMID 7772607, PMID 14702039, PMID 17974005